CA (cumbof/muODE): IMPSYN-HIGH-HCO3
Organism: an organism or community that the file does not name
6 reactions and 4 genes.

1. N6-(1,2-dicarboxyethyl)AMP AMP-lyase (fumarate-forming), EC 4.3.2.2
   Adenylosuccinate <=> AMP + Fumarate  (cytosol)
   Genes: AAVN02000013_1_26

2. 1-(5'-Phosphoribosyl)-5-amino-4-(N-succinocarboxamide)-imidazole AMP-lyase, EC 4.3.2.2
   SAICAR <=> H+ + Fumarate + AICAR  (cytosol)
   Genes: AAVN02000013_1_26

3. 10-Formyltetrahydrofolate:5'-phosphoribosyl-5-amino-4-imidazolecarboxamide formyltransferase, EC 2.1.2.3
   10-Formyltetrahydrofolate + AICAR <=> Tetrahydrofolate + FAICAR  (cytosol)
   Genes: AAVN02000009_1_62

4. IMP 1,2-hydrolase (decyclizing), EC 3.5.4.10
   H2O + IMP <=> FAICAR  (cytosol)
   Genes: AAVN02000009_1_62

5. NCAIR synthetase and NCAIR mutase
   ATP + H2CO3 + AIR => Phosphate + H+ + ADP + 5'-Phosphoribosyl-4-carboxy-5-aminoimidazole  (cytosol)
   Genes: AAVN02000002_1_318

6. 1-(5-Phosphoribosyl)-5-amino-4-carboxyimidazole:L-aspartate ligase (ADP-forming), EC 6.3.2.6
   ATP + L-Aspartate + 5'-Phosphoribosyl-4-carboxy-5-aminoimidazole => Phosphate + H+ + ADP + SAICAR  (cytosol)
   Genes: AAVN02000013_1_31